halo_keggmodel_1 (Halo-GEM): Fluorobenzoate degradation
Organism: an organism that the file does not name
8 reactions and 3 genes.

- NADH + Oxygen + H+ + 2-Fluorobenzoate <-> NAD+ + 2-Fluorocyclohexadiene-cis,cis-1,2-diol-1-carboxylate in the system. 2-fluorobenzoate,NADH:oxygen oxidoreductase (1,2-hydroxylating) (EC 1.14.12.10), encoded by g1761. Included by getKEGGModelFromOrganism (using HMMs)
- NADH + Oxygen + H+ + 2-Fluorobenzoate <-> NAD+ + 6-Fluorocyclohexadiene-cis,cis-1,2-diol-1-carboxylate in the system. 2-fluorobenzoate,NADH:oxygen oxidoreductase (1,2-hydroxylating) (EC 1.14.12.10), encoded by g1761. Included by getKEGGModelFromOrganism (using HMMs)
- NADH + Oxygen + H+ + 3-Fluorobenzoate <-> NAD+ + 3-Fluorocyclohexadiene-cis,cis-1,2-diol-1-carboxylate in the system. 3-fluorobenzoate,NADH:oxygen oxidoreductase (1,2-hydroxylating) (EC 1.14.12.10), encoded by g1761. Included by getKEGGModelFromOrganism (using HMMs)
- NADH + Oxygen + H+ + 3-Fluorobenzoate <-> NAD+ + 5-Fluorocyclohexadiene-cis,cis-1,2-diol-1-carboxylate in the system. 3-fluorobenzoate,NADH:oxygen oxidoreductase (1,2-hydroxylating) (EC 1.14.12.10), encoded by g1761. Included by getKEGGModelFromOrganism (using HMMs)
- NADH + Oxygen + H+ + 4-Fluorobenzoate <-> NAD+ + 4-Fluorocyclohexadiene-cis,cis-1,2-diol-1-carboxylate in the system. 4-fluorobenzoate,NADH:oxygen oxidoreductase (1,2-hydroxylating) (EC 1.14.12.10), encoded by g1761. Included by getKEGGModelFromOrganism (using HMMs)
- 3-Fluoro-cis,cis-muconate <-> 4-Fluoromuconolactone in the system. 4-fluoromuconolactone lyase (decyclizing) (EC 5.5.1.1), encoded by g1609. Included by getKEGGModelFromOrganism (using HMMs)
- H2O + 4-Fluoromuconolactone <-> 2-Maleylacetate + Hydrofluoric acid in the system. 4-fluoromuconolactone lactonohydrolase (EC 3.1.1.45), encoded by g3835. Included by getKEGGModelFromOrganism (using HMMs)
- H2O + 5-Fluoromuconolactone <-> 2-Maleylacetate + Hydrofluoric acid in the system. 5-fluoromuconolactone lactonohydrolase (EC 3.1.1.45), encoded by g3835. Included by getKEGGModelFromOrganism (using HMMs)

Genes: g1761, g1609, g3835